1217704.0 (lanl/friendlyNets): Lipopolysaccharide biosynthesis
Organism: Acinetobacter sp. NIPH 284
18 reactions and 15 genes.
The model file names no subsystems; reactions are grouped by the subsystem or pathway that their identifiers have in BiGG, VMH, KEGG or MetaCyc, so a group may be only a fragment of its pathway.

reaction | equation | compartment | EC | gene rule | PMID
phosphoenolpyruvate:D-arabinose-5-phosphate C-(1-carboxyvinyl)transferase (phosphate-hydrolysing, 2-carboxy-2-oxoethyl-forming) | Phosphoenolpyruvate + H2O + D-Arabinose5-phosphate => 3-Deoxy-D-manno-octulosonate8-phosphate + Phosphate | cytosol | 2.5.1.55, 4.1.2.16 | ENW82365.1 | -
3-Deoxy-D-manno-octulosonate-8-phosphate 8-phosphohydrolase | H2O + 3-Deoxy-D-manno-octulosonate8-phosphate => KDO + Phosphate | cytosol | 3.1.3.45 | ENW83826.1 | -
CTP:3-deoxy-D-manno-octulosonate cytidylyltransferase | CTP + KDO => CMP-KDO + PPi + H+ | cytosol | 2.7.7.38 | ENW82282.1 | -
CMP-3-deoxy-D-manno-oct-2-ulosonate:(KDO)-lipid IVA 3-deoxy-D-manno-oct-2-ulosonate transferase | KDO-lipid IV(A) + CMP-KDO <=> CMP + H+ + kdo2-lipid iva | cytosol | 2.4.99.13 | ENW84483.1 | -
Endotoxin Synthesis (lauroyl transferase) | kdo2-lipid iva + Dodecanoyl-ACP => Lauroyl-KDO2-lipid IV(A) + ACP | cytosol | 2.3.1.-, 2.3.1.241 | ENW79199.1 or ENW80288.1 or ENW80377.1 | -
Endotoxin Synthesis (myristoyl transferase) | Lauroyl-KDO2-lipid IV(A) + Myristoyl-ACP => kdo2-lipid a + ACP | cytosol | 2.3.1.- | - | -
CMP-3-deoxy-D-manno-oct-2-ulosonate:lipid IVA 3-deoxy-D-manno-oct-2-ulosonate transferase | CMP-KDO + Lipid IV(A) <=> CMP + H+ + KDO-lipid IV(A) | cytosol | 2.4.99.12 | ENW84483.1 | -
(R)-3-Hydroxytetradecanoly-[acyl-carrier-protein]:UDP-N-acetyl-glucosamine 3-O-(3-hydroxytetradecanoyl)transferase | UDP-N-acetylglucosamine + H+ + HMA => UDP-3-O-(beta-hydroxymyristoyl)-N-acetylglucosamine + ACP | cytosol | 2.3.1.129 | ENW84157.1 or ENW84158.1 or ENW82443.1 | -
UDP-3-O-[(3R)-3-hydroxymyristoyl]-N-acetylglucosamine amidohydrolase | UDP-3-O-(beta-hydroxymyristoyl)-N-acetylglucosamine + H2O <=> Acetate + UDP-3-O-(beta-hydroxymyristoyl)-D-glucosamine | cytosol | 3.5.1.108 | ENW84503.1 | -
(3R)-3-hydroxymyristoyl-[acyl-carrier protein]:UDP-3-O-[(3R)-3-hydroxymyristoyl]-alpha-D-glucosamine N-acetyltransferase | UDP-3-O-(beta-hydroxymyristoyl)-D-glucosamine + HMA => UDP-2,3-bis(3-hydroxytetradecanoyl)glucosamine + ACP | cytosol | 2.3.1.191 | ENW82445.1 | -
UDP-2,3-bis(3-hydroxytetradecanoyl)glucosamine:2,3-bis-(3-hydroxytetradecanoyl)-alpha-D-glucosaminyl-1-phosphate 2,3-bis(3-hydroxytetradecanoyl)-glucosaminyltransferase | UDP-2,3-bis(3-hydroxytetradecanoyl)glucosamine + Lipid X <=> UDP + Lipid A disaccharide | cytosol | 2.4.1.182 | ENW82412.1 | -
ATP:2,3,2',3'-tetrakis(3-hydroxytetradecanoyl)-D-glucosaminyl-beta-D-1,6-glucosaminyl-alpha-phosphate 4-O'-phosphotransferase | Lipid A disaccharide + ATP => Lipid IV(A) + ADP + H+ | cytosol | 2.7.1.130 | ENW82281.1 | -
UDP-2,3-bis[(3R)-3-hydroxymyristoyl]-alpha-D-glucosamine 2,3-bis[(3R)-3-hydroxymyristoyl]-beta-D-glucosaminyl 1-phosphate phosphohydrolase | H2O + UDP-2,3-bis(3-hydroxytetradecanoyl)glucosamine => 2 H+ + UMP + Lipid X | cytosol | 3.6.1.54 | ENW81593.1 | -
D-glycero-beta-D-manno-heptose-7-phosphate aldose-ketose-isomerase | Sedoheptulose7-phosphate => D-Glycero-D-manno-heptose7-phosphate | cytosol | 5.3.1.28 | - | -
ATP:D-glycero-beta-D-manno-heptose 7-phosphate 1-phosphotransferase | D-Glycero-D-manno-heptose7-phosphate + ATP => D-Glycero-D-manno-heptose1-7-bisphosphate + ADP + H+ | cytosol | 2.7.1.167 | - | -
D-glycero-beta-D-manno-heptose 1,7-bisphosphate 7-phosphohydrolase | H2O + D-Glycero-D-manno-heptose1-7-bisphosphate => D-Glycero-D-manno-heptose1-phosphate + Phosphate | cytosol | 3.1.3.82 | - | -
ATP:D-glycero-beta-D-manno-heptose 1-phosphate adenylyltransferase | ATP + D-Glycero-D-manno-heptose1-phosphate => ADP-D-glycero-D-manno-heptose + PPi | cytosol | 2.7.7.70 | - | -
ADP-D-glycero-D-manno-heptose 6-epimerase | ADP-D-glycero-D-manno-heptose => ADP-L-glycero-D-manno-heptose | cytosol | 5.1.3.20 | - | -